GCA_006742065.1 (dienerlab/2026_strain_course): PWY-8184
Organism: an organism or community that the file does not name
4 reactions and 1 gene.

reaction | equation | compartment | EC | gene rule | PMID
L-Leucine:2-oxoglutarate aminotransferase | 2-Oxoglutarate + L-Leucine ⇌ L-Glutamate + 4MOP | cytosol | 2.6.1.42 | AP019716_1_2564 | -
L-Valine:2-oxoglutarate aminotransferase | 2-Oxoglutarate + L-Valine ⇌ L-Glutamate + 3-Methyl-2-oxobutanoate | cytosol | 2.6.1.42 | AP019716_1_2564 | -
L-Isoleucine:2-oxoglutarate aminotransferase | 2-Oxoglutarate + L-Isoleucine ⇌ L-Glutamate + 3MOP | cytosol | 2.6.1.42 | AP019716_1_2564 | -
2-oxobutanoate:ferredoxin 2-oxidoreductase (CoA-propionylating) | CoA + 2-Oxobutyrate + 2 Oxidizedferredoxin → H+ + CO2 + Propionyl-CoA + 2 Reducedferredoxin | cytosol | 1.2.7.1 | - | -